Pathway: Alanine, aspartate and glutamate metabolism - Pseudomonas aeruginosa PA38182
KEGG pathway paeu00250
Organism: Pseudomonas aeruginosa PA38182 (Prokaryotes > Bacteria > other Gammaproteobacteria > Pseudomonas)
Genes are placed on KEGG's reference pathway by orthology. The organism may not use every step.
Only part of this genome's gene assignments is listed here.
Class: Metabolism > Amino acid metabolism

Reactions
* 4-Aminobutanoate <=> Succinate semialdehyde. 4-Aminobutanoate + 2-Oxoglutarate <=> Succinate semialdehyde + L-Glutamate (R01648, EC 2.6.1.19). Catalysed by 5-aminovalerate/4-aminobutyrate aminotransferase: BN889_00319.
* Succinate semialdehyde => Succinate. Succinate semialdehyde + NAD+ + H2O <=> Succinate + NADH + H+ (R00713, EC 1.2.1.16). Catalysed by succinate-semialdehyde dehydrogenase / glutarate-semialdehyde dehydrogenase: gabD (BN889_00318).
* Succinate semialdehyde => Succinate. Succinate semialdehyde + NADP+ + H2O <=> Succinate + NADPH + H+ (R00714, EC 1.2.1.16, 1.2.1.79). Catalysed by succinate-semialdehyde dehydrogenase / glutarate-semialdehyde dehydrogenase: gabD.
* L-Glutamate <=> Ammonia + 2-Oxoglutarate. L-Glutamate + NAD+ + H2O <=> 2-Oxoglutarate + Ammonia + NADH + H+ (R00243, EC 1.4.1.2). Catalysed by glutamate dehydrogenase: gdhB (BN889_03426).
* L-Glutamate <=> Ammonia + 2-Oxoglutarate. L-Glutamate + NADP+ + H2O <=> 2-Oxoglutarate + Ammonia + NADPH + H+ (R00248, EC 1.4.1.13, 1.4.1.4). Catalysed by glutamate dehydrogenase (NADP+): gdhA_2 (BN889_05100); glutamate synthase (NADPH) large chain: gltB_2 (BN889_05592); glutamate synthase (NADPH) small chain: gltD_1 (BN889_05589).
* L-Glutamine + 2-Oxoglutarate => L-Glutamate. 2 L-Glutamate + NADP+ <=> L-Glutamine + 2-Oxoglutarate + NADPH + H+ (R00114, EC 1.4.1.13). Catalysed by glutamate synthase (NADPH) large chain: gltB_2; glutamate synthase (NADPH) small chain: gltD_1.
* L-Glutamate => L-Glutamine. ATP + L-Glutamate + Ammonia <=> ADP + Orthophosphate + L-Glutamine (R00253, EC 6.3.1.2). Catalysed by glutamine synthetase: spuB (BN889_00349), BN889_01677, BN889_02222, BN889_03727, glnA (BN889_05689), BN889_06137, BN889_06693.
* L-Glutamine => Ammonia + L-Glutamate. L-Glutamine + H2O <=> L-Glutamate + Ammonia (R00256, EC 3.5.1.2, 3.5.1.38, 6.3.5.5). Catalysed by glutaminase: BN889_01753; carbamoyl-phosphate synthase large subunit: carB (BN889_05296); carbamoyl-phosphate synthase small subunit: BN889_05298; glutamin-(asparagin-)ase: ansB (BN889_01444).
* L-Glutamine => Carbamoyl phosphate. 2 ATP + L-Glutamine + HCO3- + H2O <=> 2 ADP + Orthophosphate + L-Glutamate + Carbamoyl phosphate (R00575, EC 6.3.5.5). Catalysed by carbamoyl-phosphate synthase large subunit: carB; carbamoyl-phosphate synthase small subunit: BN889_05298.
* L-Glutamine => D-Glucosamine 6-phosphate. L-Glutamine + D-Fructose 6-phosphate <=> L-Glutamate + D-Glucosamine 6-phosphate (R00768, EC 2.6.1.16). Catalysed by glutamine---fructose-6-phosphate transaminase (isomerizing): glmS_2 (BN889_00002), BN889_04156.
* L-Glutamine => 5-Phosphoribosylamine. 5-Phosphoribosylamine + Diphosphate + L-Glutamate <=> L-Glutamine + 5-Phospho-alpha-D-ribose 1-diphosphate + H2O (R01072, EC 2.4.2.14). Catalysed by amidophosphoribosyltransferase: BN889_03472.
* (S)-1-Pyrroline-5-carboxylate <=> L-Glutamate. (S)-1-Pyrroline-5-carboxylate + NAD+ + 2 H2O <=> L-Glutamate + NADH + H+ (R00707, EC 1.2.1.88). Catalysed by RHH-type transcriptional regulator, proline utilization regulon repressor / proline dehydrogenase / delta 1-pyrroline-5-carboxylate dehydrogenase: putA (BN889_00808).
* (S)-1-Pyrroline-5-carboxylate <=> L-Glutamate. (S)-1-Pyrroline-5-carboxylate + NADP+ + 2 H2O <=> L-Glutamate + NADPH + H+ (R00708, EC 1.2.1.88). Catalysed by RHH-type transcriptional regulator, proline utilization regulon repressor / proline dehydrogenase / delta 1-pyrroline-5-carboxylate dehydrogenase: putA.
* L-Alanine <=> Pyruvate. L-Alanine + 2-Oxoglutarate <=> Pyruvate + L-Glutamate (R00258, EC 2.6.1.2). Catalysed by alanine-synthesizing transaminase: BN889_03155.
* L-Aspartate => Oxaloacetate. L-Aspartate + H2O + Oxygen <=> Oxaloacetate + Ammonia + Hydrogen peroxide (R00357, EC 1.4.3.16). Catalysed by L-aspartate oxidase: nadB (BN889_00785).
* L-Asparagine => L-Aspartate. L-Asparagine + H2O <=> L-Aspartate + Ammonia (R00485, EC 3.5.1.1, 3.5.1.38). Catalysed by L-asparaginase: ansA (BN889_02458); glutamin-(asparagin-)ase: ansB.
* L-Aspartate => Fumarate. L-Aspartate <=> Fumarate + Ammonia (R00490, EC 4.3.1.1). Catalysed by aspartate ammonia-lyase: aspA (BN889_06031).
* L-Aspartate <=> L-Asparagine. ATP + L-Aspartate + L-Glutamine + H2O <=> AMP + Diphosphate + L-Asparagine + L-Glutamate (R00578, EC 6.3.5.4). Catalysed by asparagine synthase (glutamine-hydrolysing): phzH (BN889_00091), BN889_02280, BN889_03844.
* L-Aspartate => N6-(1,2-Dicarboxyethyl)-AMP. GTP + IMP + L-Aspartate <=> GDP + Orthophosphate + N6-(1,2-Dicarboxyethyl)-AMP (R01135, EC 6.3.4.4). Catalysed by adenylosuccinate synthase: BN889_05477.
* N6-(1,2-Dicarboxyethyl)-AMP => Fumarate. N6-(1,2-Dicarboxyethyl)-AMP <=> Fumarate + AMP (R01083, EC 4.3.2.2). Catalysed by adenylosuccinate lyase: purB (BN889_02897), BN889_03883, BN889_03884.
* L-Aspartate => N-Carbamoyl-L-aspartate. Carbamoyl phosphate + L-Aspartate <=> Orthophosphate + N-Carbamoyl-L-aspartate (R01397, EC 2.1.3.2). Catalysed by aspartate carbamoyltransferase catalytic subunit: BN889_00469.
* L-Aspartate => N-(L-Arginino)succinate. ATP + L-Citrulline + L-Aspartate <=> AMP + Diphosphate + N-(L-Arginino)succinate (R01954, EC 6.3.4.5). Catalysed by argininosuccinate synthase: argG (BN889_03893).
* N-(L-Arginino)succinate => Fumarate. N-(L-Arginino)succinate <=> Fumarate + L-Arginine (R01086, EC 4.3.2.1). Catalysed by argininosuccinate lyase: BN889_05855.
